filtered-Reactions.tbl (DriesClose/Validation-PaRMMoSaHN): dopamine degradation
Organism: an organism or community that the file does not name
42 reactions and 2 genes.

1. 2,5-dioxopentanoate:NADP+ 5-oxidoreductase (rxn00196_c0), EC 1.2.1.3, 1.1.1.70
   H2O + NADP + 2,5-Dioxopentanoate <=> 2 H+ + 2-Oxoglutarate + NADPH  (cytosol)
   Genes: MAHDIM_12250

2. Acetaldehyde:NAD+ oxidoreductase (rxn00506_c0), EC 1.2.1.3, 1.1.1.70
   H2O + NAD + Acetaldehyde => 2 H+ + NADH + Acetate  (cytosol)
   Genes: MAHDIM_12250

3. 3-aminopropanal:NAD+ oxidoreductase (rxn00653_c0), EC 1.2.1.3, 1.1.1.70
   2 H+ + NADH + beta-Alanine <=> H2O + NAD + 3-Aminopropanal  (cytosol)
   Genes: MAHDIM_12250

4. D-Glyceraldehyde:NAD+ oxidoreductase (rxn01286_c0), EC 1.2.1.3, 1.1.1.70
   H2O + NAD + D-Glyceraldehyde => 2 H+ + NADH + Glycerate  (cytosol)
   Genes: MAHDIM_12250

5. 4-Aminobutyraldehyde:NAD+ oxidoreductase (rxn01459_c0), EC 1.2.1.3, 1.1.1.70
   H2O + NADP + 4-Aminobutanal => 2 H+ + NADPH + GABA  (cytosol)
   Genes: MAHDIM_12250

6. Tryptamine:oxygen oxidoreductase(deaminating)(flavin-containing) (rxn01564_c0), EC 1.4.3.4, 1.4.3.9
   H2O + O2 + Tryptamine => NH3 + H2O2 + Indoleacetaldehyde  (cytosol)
   Genes: MAHDIM_01715

7. Indole-3-acetaldehyde:NAD+ oxidoreductase (rxn01937_c0), EC 1.2.1.3, 1.1.1.70
   H2O + NAD + Indoleacetaldehyde <=> 2 H+ + NADH + Indoleacetate  (cytosol)
   Genes: MAHDIM_12250

8. Tyramine:oxygen oxidoreductase(deaminating)(flavin-containing) (rxn01715_c0), EC 1.4.3.4, 1.4.3.9
   H2O + O2 + Tyramine => NH3 + H2O2 + 4-Hydroxyphenylacetaldehyde  (cytosol)
   Genes: MAHDIM_01715

9. Aminoacetone:oxygen oxidoreductase(deaminating)(flavin-containing) (rxn01833_c0), EC 1.4.3.4, 1.4.3.9
   H2O + O2 + Aminoacetone => NH3 + H2O2 + 2-Oxopropanal  (cytosol)
   Genes: MAHDIM_01715

10. ALDEHYDE DEHYDROGENASE (rxn38862_c0), EC 1.2.1.3, 1.1.1.70
   H2O + NAD + 2-Oxopropanal => 2 H+ + Pyruvate + NADH  (cytosol)
   Genes: MAHDIM_12250

11. 4-[(1R)-2-Amino-1-hydroxyethyl]-1,2-benzenediol:oxygen oxidoreductase(deaminating)(flavin-containing) (rxn01836_c0), EC 1.4.3.4, 1.4.3.9
   H2O + O2 + Arterenol => NH3 + H2O2 + 3,4-Dihydroxymandelaldehyde  (cytosol)
   Genes: MAHDIM_01715

12. 3,4-Dihydroxymandelaldehyde:NAD+ oxidoreductase (rxn03335_c0), EC 1.2.1.3, 1.1.1.70
   H2O + NAD + 3,4-Dihydroxymandelaldehyde <=> 2 H+ + NADH + Dihydroxymandelic acid  (cytosol)
   Genes: MAHDIM_12250

13. 4-aminobutanal:NAD+ 1-oxidoreductase (rxn01851_c0), EC 1.2.1.3, 1.1.1.70
   H2O + NAD + 4-Aminobutanal => 2 H+ + NADH + GABA  (cytosol)
   Genes: MAHDIM_12250

14. Phenethylamine:oxygen oxidoreductase (deaminating) (rxn01903_c0), EC 1.4.3.4, 1.4.3.9
   H2O + O2 + Phenethylamine => NH3 + H2O2 + alpha-Tolualdehyde  (cytosol)
   Genes: MAHDIM_01715

15. 5-Hydroxytryptamine:oxygen oxidoreductase(deaminating)(flavin-containing) (rxn02081_c0), EC 1.4.3.4, 1.4.3.9
   H2O + O2 + Serotonin => NH3 + H2O2 + 5-Hydroxyindoleacetaldehyde  (cytosol)
   Genes: MAHDIM_01715

16. 5-Hydroxyindoleacetaldehyde:NAD+ oxidoreductase (rxn03354_c0), EC 1.2.1.3, 1.1.1.70
   H2O + NAD + 5-Hydroxyindoleacetaldehyde <=> 2 H+ + NADH + 5-Hydroxyindoleacetate  (cytosol)
   Genes: MAHDIM_12250

17. 4-[(1R)-1-Hydroxy-2-(methylamino)ethyl]-1,2-benzenediol:oxygen oxidoreductase(deaminating)(flavin-containing) (rxn02087_c0), EC 1.4.3.4, 1.4.3.9
   H2O + O2 + L-Adrenaline => H2O2 + Methanamine + 3,4-Dihydroxymandelaldehyde  (cytosol)
   Genes: MAHDIM_01715

18. 2-Propyn-1-al:NAD+ oxidoreductase (rxn02106_c0), EC 1.2.1.3, 1.1.1.70
   H2O + NAD + 2-Propyn-1-al <=> 2 H+ + NADH + Propynoate  (cytosol)
   Genes: MAHDIM_12250

19. D-Glucuronolactone:NAD+ oxidoreductase (rxn02122_c0), EC 1.2.1.3, 1.1.1.70
   2 H2O + NAD + Glucurone => 3 H+ + NADH + D-Glucarate  (cytosol)
   Genes: MAHDIM_12250

20. 4-Trimethylammoniobutanal:NAD+ 1-oxidoreductase (rxn02350_c0), EC 1.2.1.3, 1.1.1.70
   H2O + NAD + 4-Trimethylammoniobutanal <=> 2 H+ + NADH + gamma-butyrobetaine  (cytosol)
   Genes: MAHDIM_12250

21. (S)-Methylmalonate semialdehyde:NAD+ oxidoreductase (rxn02729_c0), EC 1.2.1.3, 1.1.1.70
   H2O + NAD + 3-Oxo-2-methylpropanoate <=> 2 H+ + NADH + Methylmalonate  (cytosol)
   Genes: MAHDIM_12250

22. N-Acetylputrescine:oxygen oxidoreductase(deaminating)(flavin-containing) (rxn02826_c0), EC 1.4.3.4, 1.4.3.9
   H2O + O2 + N-Acetylputrescine => NH3 + H2O2 + N4-Acetylaminobutanal  (cytosol)
   Genes: MAHDIM_01715

23. N4-Acetylaminobutanal:NAD+ oxidoreductase (rxn03423_c0), EC 1.2.1.3, 1.1.1.70
   H2O + NAD + N4-Acetylaminobutanal <=> 2 H+ + NADH + 4-Acetamidobutanoate  (cytosol)
   Genes: MAHDIM_12250

24. Imidazole acetaldehyde:NAD+ oxidoreductase (rxn02853_c0), EC 1.2.1.3, 1.1.1.70
   H2O + NAD + Imidazole acetaldehyde <=> 2 H+ + NADH + 4-Imidazoleacetate  (cytosol)
   Genes: MAHDIM_12250

25. 4-(2-Aminoethyl)-1,2-benzenediol:oxygen oxidoreductase(deaminating)(flavin-containing) (rxn02993_c0), EC 1.4.3.4, 1.4.3.9
   H2O + O2 + Dopamine => NH3 + H2O2 + Protocatechuatealdehyde  (cytosol)
   Genes: MAHDIM_01715

26. 3,4-Dihydroxyphenylacetaldehyde:NAD+ oxidoreductase (rxn02364_c0), EC 1.2.1.3, 1.1.1.70
   H2O + NAD + Protocatechuatealdehyde <=> 2 H+ + NADH + Homoprotocatechuate  (cytosol)
   Genes: MAHDIM_12250

27. 3alpha,7alpha-Dihydroxy-5beta-cholestan-26-al:NAD+ oxidoreductase (rxn03106_c0), EC 1.2.1.3, 1.1.1.70
   H2O + NAD + 3alpha,7alpha-Dihydroxy-5beta-cholestan-26-al <=> 2 H+ + NADH + 3alpha,7alpha-Dihydroxy-5beta-cholestanate  (cytosol)
   Genes: MAHDIM_12250

28. N-Methylhistamine:oxygen oxidoreductase (deaminating) (copper-containing) (rxn03195_c0), EC 1.4.3.4, 1.4.3.9
   H2O + O2 + 3-Methylhistamine => NH3 + H2O2 + Methylimidazoleacetaldehyde  (cytosol)
   Genes: MAHDIM_01715

29. 3-Methoxytyramine:oxygen oxidoreductase (deaminating) (copper-containing) (rxn03342_c0), EC 1.4.3.4, 1.4.3.9
   H2O + O2 + 3-Methoxytyramine => NH3 + H2O2 + 3-Methoxy-4-hydroxyphenylacetaldehyde  (cytosol)
   Genes: MAHDIM_01715

30. L-Normetanephrine:oxygen oxidoreductase (deaminating) (copper-containing) (rxn03345_c0), EC 1.4.3.4, 1.4.3.9
   H2O + O2 + L-Normetanephrine => NH3 + H2O2 + 3-Methoxy-4-hydroxyphenylglycolaldehyde  (cytosol)
   Genes: MAHDIM_01715

31. 3-Methoxy-4-hydroxyphenylglycolaldehyde:NAD+ oxidoreductase (rxn03343_c0), EC 1.2.1.3, 1.1.1.70
   H2O + NAD + 3-Methoxy-4-hydroxyphenylglycolaldehyde <=> 2 H+ + NADH + Vanillylmandelic acid  (cytosol)
   Genes: MAHDIM_12250

32. L-Metanephrine:oxygen oxidoreductase (deaminating) (flavin-containing) (rxn03346_c0), EC 1.4.3.4, 1.4.3.9
   H2O + O2 + L-Metanephrine => H2O2 + Methanamine + 3-Methoxy-4-hydroxyphenylglycolaldehyde  (cytosol)
   Genes: MAHDIM_01715

33. 3-Hydroxykynurenamine:oxygen oxidoreductase(deaminating)(flavin-containing) (rxn03358_c0), EC 1.4.3.4, 1.4.3.9
   O2 + 3-Hydroxykynurenamine => NH3 + H2O2 + Quinoline-4,8-diol  (cytosol)
   Genes: MAHDIM_01715

34. 5-Hydroxykynurenamine:oxygen oxidoreductase(deaminating)(flavin-containing) (rxn03359_c0), EC 1.4.3.4, 1.4.3.9
   O2 + 5-Hydroxykynurenamine => NH3 + H2O2 + Quinoline-4,6-diol  (cytosol)
   Genes: MAHDIM_01715

35. Chloroacetaldehyde:NAD+ oxidoreductase (rxn03598_c0), EC 1.2.1.3, 1.1.1.70
   H2O + NAD + 2-Chloroethanal <=> 2 H+ + NADH + Chloroacetic acid  (cytosol)
   Genes: MAHDIM_12250

36. Aldehyde:NAD+ oxidoreductase (rxn04234_c0), EC 1.2.1.3, 1.1.1.70
   H2O + NAD + Perillaldehyde <=> 2 H+ + NADH + Perillic acid  (cytosol)
   Genes: MAHDIM_12250

37. 1-octanal dehydrogenase (NAD+) (rxn09975_c0), EC 1.2.1.3, 1.1.1.70
   H2O + NAD + octanal <=> 2 H+ + NADH + octanoate  (cytosol)
   Genes: MAHDIM_12250

38. didemethylcitalopram:oxygen oxidoreductase(deaminating)(flavin-containing) (rxn11875_c0), EC 1.4.3.4, 1.4.3.9
   H2O + O2 + Didemethylcitalopram => NH3 + H2O2 + Citalopram aldehyde  (cytosol)
   Genes: MAHDIM_01715

39. Citalopram:oxygen oxidoreductase(deaminating)(flavin-containing) (rxn12038_c0), EC 1.4.3.4, 1.4.3.9
   H2O + O2 + Citalopram => H2O2 + Citalopram aldehyde + (CH3)2NH  (cytosol)
   Genes: MAHDIM_01715

40. Demethylcitalopram:oxygen oxidoreductase(deaminating)(flavin-containing) (rxn12039_c0), EC 1.4.3.4, 1.4.3.9
   H2O + O2 + Demethylcitalopram => H2O2 + Methanamine + Citalopram aldehyde  (cytosol)
   Genes: MAHDIM_01715

41. aldehyde dehydrogenase, putative / antiquitin, putative (rxn31363_c0), EC 1.2.1.3, 1.1.1.70
   H2O + NADP + Acetaldehyde => 2 H+ + NADPH + Acetate  (cytosol)
   Genes: MAHDIM_12250

42. 3-Butyn-1-al:NAD+ oxidoreductase (rxn33160_c0), EC 1.2.1.3, 1.1.1.70
   H2O + NAD + 3-Butyn-1-al <=> 2 H+ + NADH + 3-Butynoate  (cytosol)
   Genes: MAHDIM_12250